Growth in Saccharomyces cerevisiae S288C
Subsystem of The Consensus Genome-Scale Metabolic Model of Yeast (vttresearch/Comp2GPR), a genome-scale metabolic model of Saccharomyces cerevisiae S288C. It holds 9 reactions.

reaction | equation | compartment | EC | gene rule | PMID
lipid pseudoreaction - merge | lipid backbone + lipid chain -> lipid | cytoplasm | - | - | 18687109
biomass pseudoreaction | 55.3 ATP + 55.3 H2O + lipid + protein + carbohydrate + RNA + DNA + cofactor + ion -> 55.3 ADP + biomass + 55.3 H+ + 55.3 phosphate | cytoplasm | - | - | -
non-growth associated maintenance reaction | ATP + H2O -> ADP + H+ + phosphate | cytoplasm | - | - | -
protein pseudoreaction | 0.527012 Ala-tRNA(Ala) + 0.184592 Arg-tRNA(Arg) + 0.11682 Asn-tRNA(Asn) + 0.341731 Asp-tRNA(Asp) + 0.00758126 Cys-tRNA(Cys) + 0.12107 Gln-tRNA(Gln) + 0.34667 Glu-tRNA(Glu) + 0.333575 Gly-tRNA(Gly) + 0.0761572 His-tRNA(His) + 0.22135 Ile-tRNA(Ile) + 0.340467 Leu-tRNA(Leu) + 0.328751 Lys-tRNA(Lys) + 0.0582379 Met-tRNA(Met) + 0.153808 Phe-tRNA(Phe) + 0.189187 Pro-tRNA(Pro) + 0.212964 Ser-tRNA(Ser) + 0.219857 Thr-tRNA(Thr) + 0.0326224 Trp-tRNA(Trp) + 0.117165 Tyr-tRNA(Tyr) + 0.30394 Val-tRNA(Val) -> 0.527012 tRNA(Ala) + 0.184592 tRNA(Arg) + 0.11682 tRNA(Asn) + 0.341731 tRNA(Asp) + 0.00758126 tRNA(Cys) + 0.12107 tRNA(Gln) + 0.34667 tRNA(Glu) + 0.333575 tRNA(Gly) + 0.0761572 tRNA(His) + 0.22135 tRNA(Ile) + 0.340467 tRNA(Leu) + 0.328751 tRNA(Lys) + 0.0582379 tRNA(Met) + 0.153808 tRNA(Phe) + 0.189187 tRNA(Pro) + 0.212964 tRNA(Ser) + 0.219857 tRNA(Thr) + 0.0326224 tRNA(Trp) + 0.117165 tRNA(Tyr) + 0.30394 tRNA(Val) + protein | cytoplasm | - | - | -
carbohydrate pseudoreaction | 0.73914 (1->3)-beta-D-glucan [cell envelope] + 0.24696 (1->6)-beta-D-glucan [cell envelope] + 0.02361 chitin [cytoplasm] + 0.35689 glycogen [cytoplasm] + 0.70204 mannan [cytoplasm] + 0.13655 trehalose [cytoplasm] -> carbohydrate [cytoplasm] | several | - | - | -
RNA pseudoreaction | 0.0445348 AMP + 0.0432762 CMP + 0.0445348 GMP + 0.0579921 UMP -> RNA | cytoplasm | - | - | -
DNA pseudoreaction | 0.0036 dAMP + 0.0024 dCMP + 0.0024 dGMP + 0.0036 dTMP -> DNA | cytoplasm | - | - | -
cofactor pseudoreaction | 0.00019 CoA + 1e-05 FAD + 1e-06 glutathione + 0.00265 NAD + 0.00015 NADH + 0.00057 NADP(+) + 0.0027 NADPH + 0.00099 riboflavin + 1.2e-06 TDP + 6.34e-05 THF + 1e-06 heme a -> cofactor | cytoplasm | - | - | -
ion pseudoreaction | 3.04e-05 iron(2+) + 0.00363 potassium + 0.00397 sodium + 0.02 sulphate + 0.00129 chloride + 0.00273 Mn(2+) + 0.000748 Zn(2+) + 0.000217 Ca(2+) + 0.00124254 Mg(2+) + 0.000659 Cu2(+) -> ion | cytoplasm | - | - | -